Pathway: Lipopolysaccharide biosynthesis - Pseudomonas aeruginosa LES431
KEGG pathway pael00540
Organism: Pseudomonas aeruginosa LES431 (Prokaryotes > Bacteria > other Gammaproteobacteria > Pseudomonas)
Derived from the reference map by orthology, which does not show that the pathway is active here.
Class: Metabolism > Glycan biosynthesis and metabolism

KDO2-lipid A biosynthesis, Raetz pathway, LpxL-LpxM type (module M00060, partly present)
1) UDP-N-acetyl-alpha-D-glucosamine => UDP-3-O-(3-hydroxytetradecanoyl)-N-acetylglucosamine. (3R)-3-Hydroxytetradecanoyl-[acyl-carrier protein] + UDP-N-acetyl-alpha-D-glucosamine <=> Acyl-carrier protein + UDP-3-O-(3-hydroxytetradecanoyl)-N-acetylglucosamine (R04567, EC 2.3.1.129). Catalysed by UDP-N-acetylglucosamine acyltransferase: T223_06905.
2) UDP-3-O-(3-hydroxytetradecanoyl)-N-acetylglucosamine => UDP-3-O-(3-hydroxytetradecanoyl)-D-glucosamine. UDP-3-O-(3-hydroxytetradecanoyl)-N-acetylglucosamine + H2O <=> UDP-3-O-(3-hydroxytetradecanoyl)-D-glucosamine + Acetate (R04587, EC 3.5.1.108). Catalysed by UDP-3-O-[3-hydroxymyristoyl] N-acetylglucosamine deacetylase: lpxC (T223_24440).
3) UDP-3-O-(3-hydroxytetradecanoyl)-D-glucosamine => UDP-2,3-bis(3-hydroxytetradecanoyl)glucosamine. UDP-3-O-(3-hydroxytetradecanoyl)-D-glucosamine + (3R)-3-Hydroxytetradecanoyl-[acyl-carrier protein] <=> UDP-2,3-bis(3-hydroxytetradecanoyl)glucosamine + Acyl-carrier protein (R04550, EC 2.3.1.191). Catalysed by UDP-3-O-[3-hydroxymyristoyl] glucosamine N-acyltransferase: T223_06895.
4) UDP-2,3-bis(3-hydroxytetradecanoyl)glucosamine => Lipid X. UDP-2,3-bis(3-hydroxytetradecanoyl)glucosamine + H2O <=> UMP + Lipid X (R04549, EC 3.6.1.54). Catalysed by UDP-2,3-diacylglucosamine hydrolase: T223_18090.
5) UDP-2,3-bis(3-hydroxytetradecanoyl)glucosamine + Lipid X => Lipid A disaccharide. UDP-2,3-bis(3-hydroxytetradecanoyl)glucosamine + Lipid X <=> UDP + Lipid A disaccharide (R04606, EC 2.4.1.182). Catalysed by lipid-A-disaccharide synthase: T223_06910.
6) Lipid A disaccharide => 2,3,2'3'-Tetrakis(3-hydroxytetradecanoyl)-D-glucosaminyl-1,6-beta-D-glucosamine 1,4'-bisphosphate. ATP + Lipid A disaccharide <=> ADP + 2,3,2'3'-Tetrakis(3-hydroxytetradecanoyl)-D-glucosaminyl-1,6-beta-D-glucosamine 1,4'-bisphosphate (R04657, EC 2.7.1.130). Catalysed by tetraacyldisaccharide 4'-kinase: T223_10505.
7) 2,3,2'3'-Tetrakis(3-hydroxytetradecanoyl)-D-glucosaminyl-1,6-beta-D-glucosamine 1,4'-bisphosphate => 3-Deoxy-D-manno-octulosonyl-lipid IV(A). 2,3,2'3'-Tetrakis(3-hydroxytetradecanoyl)-D-glucosaminyl-1,6-beta-D-glucosamine 1,4'-bisphosphate + CMP-3-deoxy-D-manno-octulosonate <=> 3-Deoxy-D-manno-octulosonyl-lipid IV(A) + CMP (R04658, EC 2.4.99.12). Catalysed by 3-deoxy-D-manno-octulosonic-acid transferase: T223_27515.
8) 3-Deoxy-D-manno-octulosonyl-lipid IV(A) => KDO2-lipid IVA. 3-Deoxy-D-manno-octulosonyl-lipid IV(A) + CMP-3-deoxy-D-manno-octulosonate <=> KDO2-lipid IVA + CMP (R05074, EC 2.4.99.13). Catalysed by 3-deoxy-D-manno-octulosonic-acid transferase: T223_27515.
9) KDO2-lipid IVA => Lauroyl-KDO2-lipid IV(A). Dodecanoyl-[acyl-carrier protein] + KDO2-lipid IVA <=> Lauroyl-KDO2-lipid IV(A) + Acyl-carrier protein (R05146, EC 2.3.1.241). Catalysed by Kdo2-lipid IVA lauroyltransferase/acyltransferase: T223_00055, T223_09165.
10) Lauroyl-KDO2-lipid IV(A) => KDO2-lipid A. Reaction R05075. No gene is listed for this step.

Further reactions
- 1-Dephospho-KDO2-lipid A => 1-PEtN-KDO2-lipid A. Phosphatidylethanolamine + 1-Dephospho-KDO2-lipid A <=> Diacylglycerol + 1-PEtN-KDO2-lipid A (R12202, EC 2.7.8.43). Catalysed by lipid A ethanolaminephosphotransferase: T223_08795, T223_17115.
- Undecaprenyl phosphate alpha-L-Ara4N + 2,3,2'3'-Tetrakis(3-hydroxytetradecanoyl)-D-glucosaminyl-1,6-beta-D-glucosamine 1,4'-bisphosphate => Lipid IIA. Undecaprenyl phosphate alpha-L-Ara4N + 2,3,2'3'-Tetrakis(3-hydroxytetradecanoyl)-D-glucosaminyl-1,6-beta-D-glucosamine 1,4'-bisphosphate <=> Lipid IIA + di-trans,poly-cis-Undecaprenyl phosphate (R09773, EC 2.4.2.43). Catalysed by 4-amino-4-deoxy-L-arabinose transferase: T223_07355.
- Lipid IVB => Deacyl-lipid IVB. Lipid IVB + H2O <=> Deacyl-lipid IVB + (R)-3-Hydroxymyristic acid (R12198, EC 3.1.1.-). Catalysed by lipid A 3-O-deacylase: T223_25780.
- Undecaprenyl phosphate alpha-L-Ara4N + Lipid IVB => Lipid IIB. Undecaprenyl phosphate alpha-L-Ara4N + Lipid IVB <=> Lipid IIB + di-trans,poly-cis-Undecaprenyl phosphate (R12207, EC 2.4.2.43). Catalysed by 4-amino-4-deoxy-L-arabinose transferase: T223_07355.
- 2,3,2'3'-Tetrakis(3-hydroxytetradecanoyl)-D-glucosaminyl-1,6-beta-D-glucosamine 1,4'-bisphosphate => Deacyl-lipid IVA. 2,3,2'3'-Tetrakis(3-hydroxytetradecanoyl)-D-glucosaminyl-1,6-beta-D-glucosamine 1,4'-bisphosphate + H2O <=> Deacyl-lipid IVA + (R)-3-Hydroxymyristic acid (R12199, EC 3.1.1.-). Catalysed by lipid A 3-O-deacylase: T223_25780.
- Undecaprenyl phosphate alpha-L-Ara4N + KDO2-lipid A => alpha-Kdo-(2->4)-alpha-Kdo-(2->6)-[4-P-L-Ara4N]-lipid A. KDO2-lipid A + Undecaprenyl phosphate alpha-L-Ara4N <=> alpha-Kdo-(2->4)-alpha-Kdo-(2->6)-[4-P-L-Ara4N]-lipid A + di-trans,poly-cis-Undecaprenyl phosphate (R09781, EC 2.4.2.43). Catalysed by 4-amino-4-deoxy-L-arabinose transferase: T223_07355.
- KDO2-lipid A => KDO2-lipid A 1-(2-aminoethyl diphosphate). Phosphatidylethanolamine + KDO2-lipid A <=> Diacylglycerol + KDO2-lipid A 1-(2-aminoethyl diphosphate) (R11555, EC 2.7.8.43). Catalysed by lipid A ethanolaminephosphotransferase: T223_08795, T223_17115.
- KDO2-lipid A 1-(2-aminoethyl diphosphate) => KDO2-lipid A 1,4'-bis(2-aminoethyl diphosphate). Phosphatidylethanolamine + KDO2-lipid A 1-(2-aminoethyl diphosphate) <=> Diacylglycerol + KDO2-lipid A 1,4'-bis(2-aminoethyl diphosphate) (R11557, EC 2.7.8.43). Catalysed by lipid A ethanolaminephosphotransferase: T223_08795, T223_17115.
- KDO2-lipid A => (S)-2-Hydroxymyristate-modified lipid A. KDO2-lipid A + 2-Oxoglutarate + Oxygen <=> (S)-2-Hydroxymyristate-modified lipid A + Succinate + CO2 (R12210, EC 1.14.11.-). Catalysed by beta-hydroxylase: T223_22375, T223_24975.
- Octadecanoyl-[acyl-carrier protein] + H. pylori KDO2-lipid IVA <=> Stearoyl-KDO2-lipid IVA + Acyl-carrier protein (R12193, EC 2.3.1.-). Catalysed by Kdo2-lipid IVA lauroyltransferase/acyltransferase: T223_00055, T223_09165.
- 3-Deoxy-D-manno-octulosonyl-lipid IV(A) + CMP-3-deoxy-D-manno-octulosonate <=> Di[3-deoxy-D-manno-octulosonyl]-lipid IV(A) + CMP (R06285, EC 2.4.99.13). Catalysed by 3-deoxy-D-manno-octulosonic-acid transferase: T223_27515.

Other genes on the map
- T223_27635: ADP-heptose:LPS heptosyl transferase [K02841; EC 2.4.99.23]
- T223_27640: ADP-heptose--LPS heptosyltransferase [K02843; EC 2.4.99.24]
- T223_27625: lipopolysaccharide core heptose(I) kinase RfaP [K02848; EC 2.7.1.235]
- T223_25000: membrane protein [K19353; EC 2.7.8.-]
- T223_27630: glucosyltransferase [K02844; EC 2.4.1.-]
- T223_27575: ligase [K02847; EC 2.4.99.26]
